One subsystem of 370_genome (pavan-kumar-s/community_modelling), a genome-scale metabolic model of an organism or community that the file does not name: 3 reactions and 1 gene.

reaction | equation | compartment | EC | gene rule | PMID
L-serine ammonia-lyase | L-Serine => Pyruvate + NH3 | cytosol | 4.3.1.17, 4.2.1.13 | NODE_3_527812_528996 | -
glutathione gamma-glutamylaminopeptidase | H2O + GSH => L-Glutamate + Cys-Gly | cytosol | 3.4.19.13 | - | -
L-threonine ammonia-lyase (2-oxobutanoate-forming) | L-Threonine => NH3 + 2-Oxobutyrate | cytosol | 4.3.1.19, 4.2.1.16 | NODE_3_527812_528996 | -

Subsystem: hypoglycin biosynthesis